Arginine and proline metabolism in Cyanobium gracile PCC 6307
Subsystem of KBase model GCF_000316515.1, a genome-scale metabolic model of Cyanobium gracile PCC 6307. It holds 17 reactions and 14 genes.
The model file names no subsystems; reactions are grouped by the subsystem or pathway that their identifiers have in BiGG, VMH, KEGG or MetaCyc, so a group may be only a fragment of its pathway.

reaction | equation | compartment | EC | gene rule | PMID
rxn09265_c0: Spermidine acetyltransferase (N8) | Acetyl-CoA + Spermidine -> CoA + H+ + N8-Acetylspermidine | cytosol | 2.3.1.57 | CYAGR_RS13290 | -
rxn01637_c0: N2-Acetyl-L-ornithine:2-oxoglutarate aminotransferase | 2-Oxoglutarate + N-Acetylornithine <-> L-Glutamate + 2-Acetamido-5-oxopentanoate | cytosol | 2.6.1.11 | CYAGR_RS06330 and CYAGR_RS00190 | -
rxn00179_c0: ATP:L-glutamate 5-phosphotransferase | ATP + L-Glutamate <-> ADP + L-Glutamyl 5-phosphate | cytosol | 2.7.2.11 | CYAGR_RS03470 | -
rxn02373_c0: L-glutamate-5-semialdehyde:NADP+ 5-oxidoreductase (phosphorylating) | NADPH + H+ + L-Glutamyl 5-phosphate -> NADP + Phosphate + L-Glutamate5-semialdehyde | cytosol | 1.2.1.41 | CYAGR_RS00650 | -
rxn02374_c0: L-glutamate 5-semialdehyde dehydratase (spontaneous) | L-Glutamate5-semialdehyde -> H2O + H+ + 1-Pyrroline-5-carboxylate | cytosol | - | - | -
rxn00931_c0: L-Proline:NADP+ 5-oxidoreductase | NADP + L-Proline <-> NADPH + 2 H+ + 1-Pyrroline-5-carboxylate | cytosol | 1.5.1.2 | CYAGR_RS14145 | -
rxn00929_c0: L-Proline:NAD+ 5-oxidoreductase | NAD + L-Proline <-> NADH + 2 H+ + 1-Pyrroline-5-carboxylate | cytosol | 1.5.1.2 | CYAGR_RS14145 | -
rxn00192_c0: Acetyl-CoA:L-glutamate N-acetyltransferase | Acetyl-CoA + L-Glutamate -> CoA + H+ + N-Acetyl-L-glutamate | cytosol | 2.3.1.1 | CYAGR_RS12885 | -
rxn01636_c0: N2-Acetyl-L-ornithine:L-glutamate N-acetyltransferase | L-Glutamate + N-Acetylornithine <-> Ornithine + N-Acetyl-L-glutamate | cytosol | 2.3.1.35 | CYAGR_RS12885 | -
rxn01019_c0: Carbamoyl-phosphate:L-ornithine carbamoyltransferase | Ornithine + Carbamoylphosphate -> Phosphate + H+ + Citrulline | cytosol | 2.1.3.3 | CYAGR_RS05965 | -
rxn01917_c0: ATP:N-acetyl-L-glutamate 5-phosphotransferase | ATP + N-Acetyl-L-glutamate <-> ADP + n-acetylglutamyl-phosphate | cytosol | 2.7.2.8 | CYAGR_RS00390 | -
rxn02465_c0: N-acetyl-L-glutamate-5-semialdehyde:NADP+ 5-oxidoreductase (phosphrylating) | NADPH + H+ + n-acetylglutamyl-phosphate -> NADP + Phosphate + 2-Acetamido-5-oxopentanoate | cytosol | 1.2.1.38 | CYAGR_RS02735 | -
rxn02275_c0: 4-Guanidinobutanamide amidohydrolase | H2O + 4-Guanidinobutanamide -> NH3 + 4-Guanidinobutanoate | cytosol | 3.5.1.4 | CYAGR_RS01855 | -
rxn00405_c0: L-arginine carboxy-lyase (agmatine-forming) | L-Arginine + H+ -> CO2 + Agmatine | cytosol | 4.1.1.19 | CYAGR_RS12850 | -
rxn00858_c0: Agmatine amidinohydrolase | H2O + Agmatine -> Urea + Putrescine | cytosol | 3.5.3.11 | CYAGR_RS11855 | -
rxn01459_c0: 4-Aminobutyraldehyde:NAD+ oxidoreductase | H2O + NADP + 4-Aminobutanal -> NADPH + 2 H+ + GABA | cytosol | 1.2.1.3 | CYAGR_RS14060 | -
rxn01851_c0: 4-aminobutanal:NAD+ 1-oxidoreductase | H2O + NAD + 4-Aminobutanal -> NADH + 2 H+ + GABA | cytosol | 1.2.1.-, 1.2.1.19, 1.2.1.3 | CYAGR_RS14060 | -

Genes: CYAGR_RS03470, CYAGR_RS12885, CYAGR_RS13290, CYAGR_RS06330, CYAGR_RS00190, CYAGR_RS01855, CYAGR_RS12850, CYAGR_RS00390, CYAGR_RS14145, CYAGR_RS11855, CYAGR_RS14060, CYAGR_RS00650, CYAGR_RS02735, CYAGR_RS05965